AGORA2 Escherichia coli KTE126: Methionine and cysteine metabolism
Organism: Escherichia coli KTE126
30 reactions and 40 genes.

- L-homoserine + Succinyl-CoA => CoA + O-Succinyl-L-homoserine in the cytosol. homoserine O-succinyltransferase (EC 2.3.1.46), encoded by 1182713.3.4805.peg.
- L-cysteine + O-Succinyl-L-homoserine <=> L-cystathionine + H+ + Succinate in the cytosol. O-succinylhomoserine lyase reversible (EC 4.2.99.9), encoded by WP_000197205.1 or A1YC_RS00890.
- L-cystathionine + H2O => L-homocysteine + Ammonium + Pyruvate in the cytosol. cystathionine b-lyase (EC 4.4.1.8), encoded by 1182713.3.926_18.peg.
- S-Adenosyl-L-homocysteine + H2O <=> Adenosine + L-homocysteine in the cytosol. Adenosylhomocysteinase (EC 3.3.1.1), encoded by WP_001552556.1 or A1YC_RS01440.
- L-homocysteine + L-serine => L-cystathionine + H2O in the cytosol. Cystathionine Beta-Synthase (EC 4.2.1.22), encoded by 1182713.3.3718_5.peg or 1182713.3.3724_5.peg.
- 5-Methyltetrahydrofolate + L-homocysteine => H+ + L-methionine + 5,6,7,8-Tetrahydrofolate in the cytosol. Methionine Synthase (EC 2.1.1.13), encoded by 1182713.3.4815.peg.
- ATP + H2O + L-methionine => S-Adenosyl-L-methionine + phosphate + Diphosphate in the cytosol. Methionine Adenosyltransferase (EC 2.5.1.6), encoded by WP_071600673.1 or A1YC_RS18170.
- 5 Methyltetrahydropteroyltri L glutamate + S-Adenosyl-L-homocysteine + H+ <=> S-Adenosyl-L-methionine + Tetrahydropteroyltri L glutamate in the cytosol. Methyltransferase (EC 2.1.1.-), encoded by A1YC_RS01515 or WP_000153938.1.
- S-Adenosyl-L-methionine + (S)-Coclaurine <=> S-Adenosyl-L-homocysteine + H+ + (S)-N-Methylcoclaurine in the cytosol. S-adenosyl-L-methionine:(S)-coclaurine-N-methyltransferase, encoded by A1YC_RS10260 or WP_001552879.1.
- S-Adenosyl-L-homocysteine + H2O <=> Adenine + S-Ribosyl-L-homocysteine in the cytosol. S-adenosylhomocysteine nucleosidase reversible (EC 3.2.2.9), encoded by A1YC_RS20485 and A1YC_RS20485.
- S-Ribosyl-L-homocysteine => 4,5-dihydroxy-2,3-pentanedione + L-homocysteine in the cytosol. S-ribosylhomocysteine cleavage enzyme (EC 4.4.1.21), encoded by A1YC_RS16790 or WP_001130208.1.
- 5 Methyltetrahydropteroyltri L glutamate + L-homocysteine => L-methionine + Tetrahydropteroyltri L glutamate in the cytosol. 5 methyltetrahydropteroyltriglutamate homocysteine S methyltransferase (EC 2.1.1.14), encoded by 1182713.3.4600_18.peg.
- H2O + L-methionine => 2-Oxobutanoate + Methanethiol + Ammonium in the cytosol. methionine g lyase (EC 4.4.1.11), encoded by A1YC_RS08260.
- H2O + O-Succinyl-L-homoserine <=> 2-Oxobutanoate + H+ + Ammonium + Succinate in the cytosol. O-succinylhomoserine lyase (elimination), reversible (EC 4.2.99.9), encoded by WP_000197205.1 or A1YC_RS00890.
- L-methionine <=> 2-Aminobut-2-enoate + Methanethiol in the cytosol. L-methionine methanethiol-lyase, encoded by A1YC_RS08260.
- L-Methionine Sulfoxide + Reduced thioredoxin <=> H2O + L-methionine + Oxidized thioredoxin in the cytosol. L-methionine-S-oxide reductase, reversible (EC 1.8.4.13, 1.8.4.14), encoded by A1YC_RS22150.
- O-Acetyl-L-serine + Reduced thioredoxin + thiosulfate(2-) <=> Acetate + L-cysteine + H+ + Sulfite + Oxidized thioredoxin in the cytosol. cysteine synthase (Thiosulfate) (EC 2.5.1.47), encoded by A1YC_RS05635.
- L-cysteine + H2O => Hydrogen sulfide + Ammonium + Pyruvate in the cytosol. Cysteine Desulfhydrase (EC 4.4.1.1), encoded by A1YC_RS18630 or WP_001357669.1.
- O-Acetyl-L-serine + Hydrogen sulfide => Acetate + L-cysteine + H+ in the cytosol. cysteine synthase (EC 2.5.1.47), encoded by 1182713.3.3718_5.peg or 1182713.3.3724_5.peg.
- 2-Oxoglutarate + L-cysteine <=> L-glutamate + 3-mercaptopyruvate in the cytosol. Cysteine Transaminase (EC 2.6.1.1, 2.6.1.3), encoded by WP_000612051.1.
- 2-keto-4-methylthiobutyrate + L-glutamate => 2-Oxoglutarate + L-methionine in the cytosol. 2-keto-4-methylthiobutyrate transamination (EC 2.6.1.5, 2.6.1.57), encoded by A1YC_RS14810.
- 3-mercaptopyruvate + Sulfite => Pyruvate + thiosulfate(2-) in the cytosol. 3-Mercaptopyruvate:Cyanide Sulfurtransferase (EC 2.8.1.2), encoded by WP_000951213.1 or A1YC_RS14055.
- 3-Sulfolactate <=> H+ + Pyruvate + Sulfite in the cytosol. 3-sulfolactate bisulfite-lyase, encoded by WP_001237802.1 or A1YC_RS09790.
- 3-Mercaptolactate + NAD+ <=> H+ + 3-mercaptopyruvate + NADH in the cytosol. 3-Mercaptolactate:NAD+ Oxidoreductase (EC 1.1.1.27), encoded by A1YC_RS03215.
- hydrogen cyanide + 3-mercaptopyruvate => H+ + Pyruvate + thiocyanate in the cytosol. 3-Mercaptopyruvate Sulfurtransferase (EC 2.8.1.2), encoded by A1YC_RS14055 or WP_000951213.1.
- O-Acetyl-L-homoserine + L-cysteine => Acetate + L-cystathionine + H+ in the cytosol. O-Acetyl-L-homoserine succinate-lyase (adding cysteine) (EC 2.5.1.48), encoded by 1182713.3.4729.peg.
- 3 S-Adenosyl-L-methionine <=> 3 5-Methylthioadenosine + 4 H+ + Nicotianamine in the cytosol. S-adenosyl-L-methionine:S-adenosyl-L-methionine 3-amino-3-carboxypropyltransferase, encoded by A1YC_RS05635.
- Phosphoadenosine phosphosulfate + Reduced thioredoxin => 2 H+ + adenosine 3,5-bismonophosphate(4-) + Sulfite + Oxidized thioredoxin in the cytosol. RE3009C, encoded by (A1YC_RS17215 and unknown gene) or WP_000534663.1.
- Acetyl-CoA + L-serine => O-Acetyl-L-serine + CoA in the cytosol. Serine acetyltransferase (EC 2.3.1.30), encoded by 1182713.3.1519_4.peg or 1182713.3.4228_1.peg.
- L-serine => Ammonium + Pyruvate in the cytosol. L-Serine Ammonia-Lyase Ec:4.3.1.17, encoded by WP_000624298.1 or ((A1YC_RS17425 or A1YC_RS19195 or A1YC_RS09075) and (A1YC_RS09075 or A1YC_RS17425 or A1YC_RS19195)).